Leukotriene metabolism in Homo sapiens (part 1 of 2)
Subsystem of blankName (saracardoso/Metabolic_Models), a genome-scale metabolic model of Homo sapiens. It holds 169 reactions and 205 genes.

1. MAR01084, EC 2.3.2.2
   H+ + leukotriene C4 → 5-L-gamma-glutamyl + LTD4  (extracellular)
   Genes: GGT5 or GGT1 or GGTLC2 or GGT7 or GGT2P or GGTLC1 or GGT6
   Evidence: PMID 6122208 Closed in the default model.

2. MAR01085, EC 3.4.13.19
   H2O + LTD4 → glycine + leukotriene E4  (extracellular)
   Genes: DPEP1 or DPEP3 or DPEP2
   Evidence: PMID 3563417, 6293969

3. MAR01088, EC 2.3.1.-
   CoA + H+ + N-acetyl-LTE4 ⇌ acetyl-CoA + leukotriene E4  (cytosol)
   Genes: ZDHHC6 or HHAT or LPCAT2 or NAT14 or SH3GLB1 or ZDHHC8 or PNPLA3 or NAA10 or PORCN or ZDHHC15 or PLA2G15 or ZDHHC2 or YKT6 or NAT9 or NAA40 or LPCAT3 or NAA50 or NAA60 or LPGAT1 or MBOAT7 or PLAAT2 or NAT10 or ZDHHC4 or ESCO1 or MBOAT2 or NAT8 or LIPT1 or LPCAT1 or ZDHHC7 or ZDHHC5 or ZDHHC1 or ZDHHC12 or ZDHHC3 or ZDHHC19 or NAT16 or ZDHHC16 or ESCO2 or MBOAT1 or LCLAT1 or NAA20 or ZDHHC24 or ZDHHC14 or ZDHHC21 or LPCAT4 or ZDHHC13 or ZDHHC22 or MBOAT4 or ZDHHC20 or DGAT2L6 or ZDHHC23 or SATL1 or ZDHHC17 or ZDHHC9 or ZDHHC11 or GLYATL3 or ZDHHC18 or ZDHHC11B or NAA80
   Evidence: PMID 9870464, 9755286, 10833489, 9526099

4. MAR01087
   H+ + leukotriene E4 → 11-trans-LTE4  (cytosol)

5. MAR01091, EC 2.3.1.-
   CoA + H+ + N-acetyl-LTE4 ⇌ acetyl-CoA + leukotriene E4  (nucleus)
   Genes: ZDHHC6 or HHAT or LPCAT2 or NAT14 or SH3GLB1 or ZDHHC8 or PNPLA3 or NAA10 or PORCN or ZDHHC15 or PLA2G15 or ZDHHC2 or YKT6 or NAT9 or NAA40 or LPCAT3 or NAA50 or NAA60 or LPGAT1 or MBOAT7 or PLAAT2 or NAT10 or ZDHHC4 or ESCO1 or MBOAT2 or NAT8 or LIPT1 or LPCAT1 or ZDHHC7 or ZDHHC5 or ZDHHC1 or ZDHHC12 or ZDHHC3 or ZDHHC19 or NAT16 or ZDHHC16 or ESCO2 or MBOAT1 or LCLAT1 or NAA20 or ZDHHC24 or ZDHHC14 or ZDHHC21 or LPCAT4 or ZDHHC13 or ZDHHC22 or MBOAT4 or ZDHHC20 or DGAT2L6 or ZDHHC23 or SATL1 or ZDHHC17 or ZDHHC9 or ZDHHC11 or GLYATL3 or ZDHHC18 or ZDHHC11B or NAA80
   Evidence: PMID 9870464, 9755286, 10833489, 9526099

6. MAR01093, EC 1.13.11.31, 1.13.11.34
   5,6-epoxytetraene + H2O + NADP+ ⇌ H+ + leukotriene A4 + NADPH + O2  (cytosol)
   Genes: ALOX5 or ALOX12
   Evidence: PMID 10224163, 9870464, 11323741

7. MAR01080, EC 3.3.2.6, 3.4.11.6
   H2O + leukotriene A4 → leukotriene B4  (cytosol)
   Genes: LTA4H or RNPEP
   Evidence: PMID 6490615, 2995393

8. MAR01100, EC 1.1.1.184
   leukotriene B4 + NAD+ → 12-keto-LTB4 + H+ + NADH  (cytosol)
   Genes: DHRS4 or CBR1 or CBR3
   Evidence: PMID 9862787, 11368003, 9799565

9. MAR01107, EC 1.14.13.30
   12-keto-LTB4 + H+ + NADPH + O2 → 12-oxo-20-hydroxy-LTB4 + H2O + NADP+  (cytosol)
   Genes: CYP4F11 or CYP4F22 or CYP4F2 or CYP4F8 or CYP4F3
   Evidence: PMID 9799565, 9862787, 11368003

10. MAR01109, EC 1.14.13.30
   12-oxo-20-hydroxy-LTB4 + H+ + NADPH + O2 → 12-oxo-20-dihydroxy-LTB4 + H2O + NADP+  (cytosol)
   Genes: CYP4F11 or CYP4F22 or CYP4F2 or CYP4F8 or CYP4F3
   Evidence: PMID 9799565, 9862787, 11368003

11. MAR01111, EC 1.14.13.30
   12-oxo-20-dihydroxy-LTB4 + H+ + NADPH + O2 → 12-oxo-20-trihydroxy-LTB4 + H2O + NADP+  (cytosol)
   Genes: CYP4F11 or CYP4F22 or CYP4F2 or CYP4F8 or CYP4F3
   Evidence: PMID 9799565, 9862787, 11368003

12. MAR01114
   12-oxo-20-carboxy-LTB4 + H+ + H2O ⇌ 12-oxo-20-trihydroxy-LTB4  (cytosol)
   Evidence: PMID 9799565, 9862787, 11368003

13. MAR01113
   12,20-dioxo-LTB4 + H2O ⇌ 12-oxo-20-dihydroxy-LTB4  (cytosol)
   Evidence: PMID 9799565, 9862787, 11368003

14. MAR01119, EC 2.5.1.18
   12-keto-LTB4 + GSH ⇌ 12-oxo-c-LTB3  (cytosol)
   Genes: MGST1 or GSTO2 or GSTP1 or MGST2 or GSTT2 or GSTZ1 or GSTT2B or GSTM1 or GSTM5 or GSTM3 or MGST3 or PTGES or GSTO1 or HPGDS or GSTM4 or GSTA4 or GSTA3 or GSTA5 or GSTK1 or GSTM2 or GSTA1 or GSTA2
   Evidence: PMID 8244977

15. MAR01123, EC 1.1.1.184
   10,11-dihydro-12R-hydroxy-LTC4 + NADP+ ⇌ 12-oxo-c-LTB3 + H+ + NADPH  (cytosol)
   Genes: DHRS4 or CBR1 or CBR3
   Evidence: PMID 8244977

16. MAR01228, EC 1.3.1.-
   12-keto-LTB4 + H+ + NADH → 10,11-dihydro-12-oxo-LTB4 + NAD+  (cytosol)
   Genes: PTGR1 or HSD17B12 or TECRL
   Evidence: PMID 9862787, 8244977

17. MAR01231, EC 1.1.1.184
   10,11-dihydro-12-oxo-LTB4 + H+ + NADPH → 10,11-dihydro-LTB4 + NADP+  (cytosol)
   Genes: DHRS4 or CBR1 or CBR3
   Evidence: PMID 9862787, 8244977

18. MAR01234, EC 1.14.13.30
   10,11-dihydro-LTB4 + H+ + NADPH + O2 → 20-OH-10,11-dihydro-LTB4 + H2O + NADP+  (cytosol)
   Genes: CYP4F11 or CYP4F22 or CYP4F2 or CYP4F8 or CYP4F3
   Evidence: PMID 9862787, 8244977

19. MAR01236, EC 1.14.13.30
   20-OH-10,11-dihydro-LTB4 + H+ + NADPH + O2 → 10,11-dihydro-20-dihydroxy-LTB4 + H2O + NADP+  (cytosol)
   Genes: CYP4F11 or CYP4F22 or CYP4F2 or CYP4F8 or CYP4F3
   Evidence: PMID 9862787, 8244977

20. MAR01238, EC 1.14.13.30
   10,11-dihydro-20-dihydroxy-LTB4 + H+ + NADPH + O2 → 10,11-dihydro-20-trihydroxy-LTB4 + H2O + NADP+  (cytosol)
   Genes: CYP4F11 or CYP4F22 or CYP4F2 or CYP4F8 or CYP4F3
   Evidence: PMID 9862787, 8244977

21. MAR01241
   10,11-dihydro-20-trihydroxy-LTB4 ⇌ 20-COOH-10,11-dihydro-LTB4 + H+ + H2O  (cytosol)

22. MAR01244, EC 1.1.1.184
   20-COOH-10,11-dihydro-LTB4 + NADP+ → 20-COOH-LTB4 + H+ + NADPH  (cytosol)
   Genes: DHRS4 or CBR1 or CBR3
   Evidence: PMID 9862787, 8847485

23. MAR01132, EC 1.2.1.3
   20-COOH-LTB4 + 2 H+ + NADH → 20-oxo-LTB4 + H2O + NAD+  (cytosol)
   Genes: ALDH3A2 or ALDH2 or ALDH1B1 or ALDH9A1 or ALDH7A1
   Evidence: PMID 9799565, 9862787, 11368003 Closed in the default model.

24. MAR01248, EC 6.2.1.3
   20-COOH-LTB4 + ATP + CoA → 20-CoA-20-oxo-LTB4 + AMP + PPi  (cytosol)
   Genes: ACSL4 or ACSBG1 or ACSL3 or ACSBG2 or SLC27A2 or ACSL1 or ACSL6 or ACSL5 or MEIKIN
   Evidence: PMID 9784915 Closed in the default model.

25. MAR01263, EC 6.2.1.3
   10,11-dihydro-LTB4-CoA + AMP + PPi ⇌ 10,11-dihydro-LTB4 + ATP + CoA  (cytosol)
   Genes: ACSL4 or ACSBG1 or ACSL3 or ACSBG2 or SLC27A2 or ACSL1 or ACSL6 or ACSL5 or MEIKIN
   Evidence: PMID 9784915

26. MAR01280, EC 1.1.1.184
   10,11-dihydro-12-epi-LTB4 + NADP+ ⇌ 10,11-dihydro-12-oxo-LTB4 + H+ + NADPH  (cytosol)
   Genes: DHRS4 or CBR1 or CBR3

27. MAR01126, EC 1.14.13.30
   H+ + leukotriene B4 + NADPH + O2 → 20-OH-LTB4 + H2O + NADP+  (cytosol)
   Genes: CYP4F11 or CYP4F22 or CYP4F2 or CYP4F8 or CYP4F3

28. MAR01129, EC 1.1.1.1
   20-OH-LTB4 + NAD+ → 20-oxo-LTB4 + H+ + NADH  (cytosol)
   Genes: ADHFE1 or ADH6 or ADH1A or ADH7 or ADH1B or ADH5 or ADH4 or ADH1C
   Evidence: PMID 9862787, 11368003, 9799565 Closed in the default model.

29. MAR01137, EC 1.14.13.30
   20-OH-LTB4 + H+ + NADPH + O2 → 20-dihydroxy-LTB4 + H2O + NADP+  (cytosol)
   Genes: CYP4F11 or CYP4F22 or CYP4F2 or CYP4F8 or CYP4F3
   Evidence: PMID 9799565, 9862787, 11368003

30. MAR01139, EC 1.14.13.30
   20-dihydroxy-LTB4 + H+ + NADPH + O2 → 20-trihydroxy-LTB4 + H2O + NADP+  (cytosol)
   Genes: CYP4F11 or CYP4F22 or CYP4F2 or CYP4F8 or CYP4F3
   Evidence: PMID 9799565, 9862787, 11368003

31. MAR01081, EC 4.4.1.20
   GSH + leukotriene A4 → leukotriene C4  (cytosol)
   Genes: LTC4S
   Evidence: PMID 8052639, 7937884

32. MAR04796, EC 2.3.2.2
   H2O + leukotriene C4 → glutamate + LTD4  (cytosol)
   Genes: GGT5 or GGT1 or GGTLC2 or GGT7 or GGT2P or GGT6 or GGTLC3
   Evidence: PMID 1968061 Closed in the default model.

33. MAR01092
   H2O + leukotriene A4 → 12-epi-LTB4  (cytosol)

34. MAR01096, EC 1.13.11.31, 1.13.11.34
   H+ + leukotriene A4 + NADPH + O2 → 5,6-epoxytetraene + H2O + NADP+  (nucleus)
   Genes: ALOX5 or ALOX12
   Evidence: PMID 10224163, 9870464, 11323741

35. MAR01098, EC 1.1.1.-
   13,14-dihydro-15-oxo-lipoxin A4 + NADP+ ⇌ 15-oxo-lipoxin A4 + H+ + NADPH  (cytosol)
   Genes: HSD17B14 or HSD3B7 or DHRS2 or HTATIP2 or RDH10 or MDH1B or RDH12 or CBR4 or CTBP1 or RDH13 or BDH2 or HSD11B1L or SDR9C7 or SDR16C5 or HSD11B2 or SDR42E2 or SDR42E1 or WWOX or AKR1C1 or ADH5 or AKR1B10 or HSD17B11 or AKR1C4 or HSD17B8 or AKR1B15 or RDH14
   Evidence: PMID 10837478

36. MAR01097, EC 1.1.1.141
   15-oxo-lipoxin A4 + H+ + NADH ⇌ lipoxin A4 + NAD+  (cytosol)
   Genes: HPGD

37. MAR01099, EC 1.1.1.141
   13,14-dihydro-15-oxo-lipoxin A4 + H+ + NADPH ⇌ 13,14-dihydro-lipoxin A4 + NADP+  (cytosol)
   Genes: HPGD

38. MAR01101, EC 1.1.1.184
   leukotriene B4 + NAD+ → 12-keto-LTB4 + H+ + NADH  (mitochondria)
   Genes: DHRS4 or CBR1 or CBR3
   Evidence: PMID 9862787, 11368003, 9799565

39. MAR01120, EC 2.5.1.18
   12-keto-LTB4 + GSH ⇌ 12-oxo-c-LTB3  (mitochondria)
   Genes: MGST1 or GSTO2 or GSTP1 or MGST2 or GSTT2 or GSTZ1 or GSTT2B or GSTM1 or GSTM5 or GSTM3 or MGST3 or PTGES or GSTO1 or HPGDS or GSTM4 or GSTA4 or GSTA3 or GSTA5 or GSTK1 or GSTM2 or GSTA1 or GSTA2
   Evidence: PMID 8244977

40. MAR01124, EC 1.1.1.184
   10,11-dihydro-12R-hydroxy-LTC4 + NADP+ ⇌ 12-oxo-c-LTB3 + H+ + NADPH  (mitochondria)
   Genes: DHRS4 or CBR1 or CBR3
   Evidence: PMID 8244977

41. MAR01229, EC 1.3.1.-
   12-keto-LTB4 + H+ + NADH → 10,11-dihydro-12-oxo-LTB4 + NAD+  (mitochondria)
   Genes: PTGR1 or HSD17B12 or TECRL
   Evidence: PMID 9862787, 8244977

42. MAR01232, EC 1.1.1.184
   10,11-dihydro-12-oxo-LTB4 + H+ + NADPH → 10,11-dihydro-LTB4 + NADP+  (mitochondria)
   Genes: DHRS4 or CBR1 or CBR3
   Evidence: PMID 9862787, 8244977

43. MAR01264, EC 6.2.1.3
   10,11-dihydro-LTB4-CoA + AMP + PPi ⇌ 10,11-dihydro-LTB4 + ATP + CoA  (mitochondria)
   Genes: ACSL4 or ACSBG1 or ACSL3 or ACSBG2 or SLC27A2 or ACSL1 or ACSL6 or ACSL5 or MEIKIN
   Evidence: PMID 9784915

44. MAR01281, EC 1.1.1.184
   10,11-dihydro-12-epi-LTB4 + NADP+ ⇌ 10,11-dihydro-12-oxo-LTB4 + H+ + NADPH  (mitochondria)
   Genes: DHRS4 or CBR1 or CBR3

45. MAR01102, EC 1.1.1.184
   leukotriene B4 + NADP+ → 12-keto-LTB4 + H+ + NADPH  (mitochondria)
   Genes: DHRS4 or CBR1 or CBR3
   Evidence: PMID 7929234, 1326548

46. MAR01103, EC 1.1.1.184
   leukotriene B4 + NAD+ → 12-keto-LTB4 + H+ + NADH  (endoplasmic reticulum)
   Genes: DHRS4 or CBR1 or CBR3
   Evidence: PMID 9862787, 11368003, 9799565

47. MAR01108, EC 1.14.13.30
   12-keto-LTB4 + H+ + NADPH + O2 → 12-oxo-20-hydroxy-LTB4 + H2O + NADP+  (endoplasmic reticulum)
   Genes: CYP4F11 or CYP4F22 or CYP4F2 or CYP4F8 or CYP4F3
   Evidence: PMID 9799565, 9862787, 11368003

48. MAR01110, EC 1.14.13.30
   12-oxo-20-hydroxy-LTB4 + H+ + NADPH + O2 → 12-oxo-20-dihydroxy-LTB4 + H2O + NADP+  (endoplasmic reticulum)
   Genes: CYP4F11 or CYP4F22 or CYP4F2 or CYP4F8 or CYP4F3
   Evidence: PMID 9799565, 9862787, 11368003

49. MAR01112, EC 1.14.13.30
   12-oxo-20-dihydroxy-LTB4 + H+ + NADPH + O2 → 12-oxo-20-trihydroxy-LTB4 + H2O + NADP+  (endoplasmic reticulum)
   Genes: CYP4F11 or CYP4F22 or CYP4F2 or CYP4F8 or CYP4F3
   Evidence: PMID 9799565, 9862787, 11368003

50. MAR01115
   12-oxo-20-carboxy-LTB4 + H+ + H2O ⇌ 12-oxo-20-trihydroxy-LTB4  (endoplasmic reticulum)
   Evidence: PMID 9799565, 9862787, 11368003

51. MAR01121, EC 2.5.1.18
   12-keto-LTB4 + GSH ⇌ 12-oxo-c-LTB3  (endoplasmic reticulum)
   Genes: MGST1 or GSTO2 or GSTP1 or MGST2 or GSTT2 or GSTZ1 or GSTT2B or GSTM1 or GSTM5 or GSTM3 or MGST3 or PTGES or GSTO1 or HPGDS or GSTM4 or GSTA4 or GSTA3 or GSTA5 or GSTK1 or GSTM2 or GSTA1 or GSTA2
   Evidence: PMID 8244977

52. MAR01105, EC 1.1.1.184
   leukotriene B4 + NADP+ → 12-keto-LTB4 + H+ + NADPH  (peroxisome)
   Genes: DHRS4 or CBR1 or CBR3
   Evidence: PMID 7929234, 1326548

53. MAR01122, EC 2.5.1.18
   12-keto-LTB4 + GSH ⇌ 12-oxo-c-LTB3  (peroxisome)
   Genes: MGST1 or GSTO2 or GSTP1 or MGST2 or GSTT2 or GSTZ1 or GSTT2B or GSTM1 or GSTM5 or GSTM3 or MGST3 or PTGES or GSTO1 or HPGDS or GSTM4 or GSTA4 or GSTA3 or GSTA5 or GSTK1 or GSTM2 or GSTA1 or GSTA2
   Evidence: PMID 8244977

54. MAR01125, EC 1.1.1.184
   10,11-dihydro-12R-hydroxy-LTC4 + NADP+ ⇌ 12-oxo-c-LTB3 + H+ + NADPH  (peroxisome)
   Genes: DHRS4 or CBR1 or CBR3
   Evidence: PMID 8244977

55. MAR01230, EC 1.3.1.-
   12-keto-LTB4 + H+ + NADH → 10,11-dihydro-12-oxo-LTB4 + NAD+  (peroxisome)
   Genes: PTGR1 or HSD17B12 or TECRL
   Evidence: PMID 9862787, 8244977

56. MAR01233, EC 1.1.1.184
   10,11-dihydro-12-oxo-LTB4 + H+ + NADPH → 10,11-dihydro-LTB4 + NADP+  (peroxisome)
   Genes: DHRS4 or CBR1 or CBR3
   Evidence: PMID 9862787, 8244977

57. MAR01266, EC 6.2.1.3
   10,11-dihydro-LTB4-CoA + AMP + PPi ⇌ 10,11-dihydro-LTB4 + ATP + CoA  (peroxisome)
   Genes: ACSL4 or ACSBG1 or ACSL3 or ACSBG2 or SLC27A2 or ACSL1 or ACSL6 or ACSL5 or MEIKIN
   Evidence: PMID 9784915

58. MAR01282, EC 1.1.1.184
   10,11-dihydro-12-epi-LTB4 + NADP+ ⇌ 10,11-dihydro-12-oxo-LTB4 + H+ + NADPH  (peroxisome)
   Genes: DHRS4 or CBR1 or CBR3

59. MAR01106, EC 1.1.1.184
   leukotriene B4 + NAD+ → 12-keto-LTB4 + H+ + NADH  (peroxisome)
   Genes: DHRS4 or CBR1 or CBR3
   Evidence: PMID 9862787, 11368003, 9799565

60. MAR01116, EC 1.1.1.184
   12-oxo-10,11-dihydro-20-COOH-LTB4 + NADP+ ⇌ 12-oxo-20-carboxy-LTB4 + H+ + NADPH  (cytosol)
   Genes: DHRS4 or CBR1 or CBR3
   Evidence: PMID 8244977, 9862787

61. MAR01117, EC 1.1.1.184
   12-oxo-10,11-dihydro-20-COOH-LTB4 + NADP+ ⇌ 12-oxo-20-carboxy-LTB4 + H+ + NADPH  (endoplasmic reticulum)
   Genes: DHRS4 or CBR1 or CBR3
   Evidence: PMID 8244977, 9862787

62. MAR01127, EC 1.14.13.30
   H+ + leukotriene B4 + NADPH + O2 → 20-OH-LTB4 + H2O + NADP+  (mitochondria)
   Genes: CYP4F11 or CYP4F22 or CYP4F2 or CYP4F8 or CYP4F3 Closed in the default model.

63. MAR01130, EC 1.1.1.1
   20-OH-LTB4 + NAD+ → 20-oxo-LTB4 + H+ + NADH  (mitochondria)
   Genes: ADHFE1 or ADH6 or ADH1A or ADH7 or ADH1B or ADH5 or ADH4 or ADH1C
   Evidence: PMID 9862787, 11368003, 9799565 Closed in the default model.

64. MAR01128, EC 1.14.13.30
   H+ + leukotriene B4 + NADPH + O2 → 20-OH-LTB4 + H2O + NADP+  (endoplasmic reticulum)
   Genes: CYP4F11 or CYP4F22 or CYP4F2 or CYP4F8 or CYP4F3 Closed in the default model.

65. MAR01131, EC 1.1.1.1
   20-OH-LTB4 + NAD+ → 20-oxo-LTB4 + H+ + NADH  (endoplasmic reticulum)
   Genes: ADHFE1 or ADH6 or ADH1A or ADH7 or ADH1B or ADH5 or ADH4 or ADH1C
   Evidence: PMID 9862787, 11368003, 9799565 Closed in the default model.

66. MAR01138, EC 1.14.13.30
   20-OH-LTB4 + H+ + NADPH + O2 → 20-dihydroxy-LTB4 + H2O + NADP+  (endoplasmic reticulum)
   Genes: CYP4F11 or CYP4F22 or CYP4F2 or CYP4F8 or CYP4F3
   Evidence: PMID 9799565, 9862787, 11368003 Closed in the default model.

67. MAR01136
   20-dihydroxy-LTB4 → 20-oxo-LTB4 + H2O  (endoplasmic reticulum)
   Evidence: PMID 9799565, 9862787, 11368003 Closed in the default model.

68. MAR01140, EC 1.14.13.30
   20-dihydroxy-LTB4 + H+ + NADPH + O2 → 20-trihydroxy-LTB4 + H2O + NADP+  (endoplasmic reticulum)
   Genes: CYP4F11 or CYP4F22 or CYP4F2 or CYP4F8 or CYP4F3
   Evidence: PMID 9799565, 9862787, 11368003 Closed in the default model.

69. MAR01134, EC 1.2.1.3
   20-COOH-LTB4 + 2 H+ + NADH → 20-oxo-LTB4 + H2O + NAD+  (endoplasmic reticulum)
   Genes: ALDH3A2 or ALDH2 or ALDH1B1 or ALDH9A1 or ALDH7A1
   Evidence: PMID 9799565, 9862787, 11368003 Closed in the default model.

70. MAR01142
   20-COOH-LTB4 + H+ + H2O → 20-trihydroxy-LTB4  (endoplasmic reticulum)
   Evidence: PMID 9799565, 9862787, 11368003 Closed in the default model.

71. MAR01146, EC 1.1.1.184
   5-oxo-6-trans-LTB4 + H+ + NADPH ⇌ 6-trans-LTB4 + NADP+  (cytosol)
   Genes: DHRS4 or CBR1 or CBR3
   Evidence: PMID 9694844

72. MAR01147, EC 1.1.1.184
   5-oxo-6-trans-LTB4 + H+ + NADPH ⇌ 6-trans-LTB4 + NADP+  (mitochondria)
   Genes: DHRS4 or CBR1 or CBR3
   Evidence: PMID 9694844

73. MAR01148, EC 1.1.1.184
   5-oxo-6-trans-LTB4 + H+ + NADPH ⇌ 6-trans-LTB4 + NADP+  (peroxisome)
   Genes: DHRS4 or CBR1 or CBR3
   Evidence: PMID 9694844

74. MAR01149
   5-oxo-6-trans-LTB4 + H+ + NADPH ⇌ 6,7-dihydro-5-oxo-LTB4 + NADP+  (cytosol)
   Genes: CYP3A43 or CYP2D6 or CYP3A5 or CYP2C18 or CYP2E1 or CYP2J2 or CYP19A1 or CYP1B1 or CYP2C9 or CYP2C8 or CYP1A1 or CYP1A2 or CYP4B1 or CYP2U1 or CYP3A4 or CYP3A7 or CYP2S1 or CYP4F11 or CYP4Z1 or CYP4F12 or CYP4X1 or CYP4F8 or CYP2B6 or CYP2F1 or CYP2A13 or CYP2A7 or CYP2A6 or CYP3A7-CYP3A51P

75. MAR01153, EC 1.14.14.1
   6,7-dihydro-5-oxo-LTB4 + H+ + NADPH ⇌ 6,7-dihydro-LTB4 + NADP+  (cytosol)
   Genes: CYP3A43 or CYP2D6 or CYP3A5 or CYP2C18 or CYP2E1 or CYP2J2 or CYP19A1 or CYP1B1 or CYP2C9 or CYP2C8 or CYP1A1 or CYP1A2 or CYP4B1 or CYP2U1 or CYP3A4 or CYP3A7 or CYP2C19 or CYP2S1 or CYP4F11 or CYP4Z1 or CYP4F12 or CYP4X1 or CYP4F8 or CYP2B6 or CYP2F1 or CYP2A13 or CYP2A7 or CYP2A6 or CYP3A7-CYP3A51P
   Evidence: PMID 9694844

76. MAR01157, EC 6.2.1.3
   5-oxo-12(R)-hydroxy-eicosa-(8E,10E,14Z)-trienoyl-CoA + AMP + PPi ⇌ 6,7-dihydro-5-oxo-LTB4 + ATP + CoA  (cytosol)
   Genes: ACSL4 or ACSBG1 or ACSL3 or ACSBG2 or SLC27A2 or ACSL1 or ACSL6 or ACSL5 or MEIKIN
   Evidence: PMID 9784915

77. MAR01150
   5-oxo-6-trans-LTB4 + H+ + NADPH ⇌ 6,7-dihydro-5-oxo-LTB4 + NADP+  (mitochondria)
   Genes: CYP3A43 or CYP2D6 or CYP3A5 or CYP2C18 or CYP2E1 or CYP2J2 or CYP19A1 or CYP1B1 or CYP2C9 or CYP2C8 or CYP1A1 or CYP1A2 or CYP4B1 or CYP2U1 or CYP3A4 or CYP3A7 or CYP2S1 or CYP4F11 or CYP4Z1 or CYP4F12 or CYP4X1 or CYP4F8 or CYP2B6 or CYP2F1 or CYP2A13 or CYP2A7 or CYP2A6 or CYP3A7-CYP3A51P

78. MAR01154, EC 1.14.14.1
   6,7-dihydro-5-oxo-LTB4 + H+ + NADPH ⇌ 6,7-dihydro-LTB4 + NADP+  (mitochondria)
   Genes: CYP3A43 or CYP2D6 or CYP3A5 or CYP2C18 or CYP2E1 or CYP2J2 or CYP19A1 or CYP1B1 or CYP2C9 or CYP2C8 or CYP1A1 or CYP1A2 or CYP4B1 or CYP2U1 or CYP3A4 or CYP3A7 or CYP2C19 or CYP2S1 or CYP4F11 or CYP4Z1 or CYP4F12 or CYP4X1 or CYP4F8 or CYP2B6 or CYP2F1 or CYP2A13 or CYP2A7 or CYP2A6 or CYP3A7-CYP3A51P
   Evidence: PMID 9694844

79. MAR01151
   5-oxo-6-trans-LTB4 + H+ + NADPH ⇌ 6,7-dihydro-5-oxo-LTB4 + NADP+  (endoplasmic reticulum)
   Genes: CYP3A43 or CYP2D6 or CYP3A5 or CYP2C18 or CYP2E1 or CYP2J2 or CYP19A1 or CYP1B1 or CYP2C9 or CYP2C8 or CYP1A1 or CYP1A2 or CYP4B1 or CYP2U1 or CYP3A4 or CYP3A7 or CYP2S1 or CYP4F11 or CYP4Z1 or CYP4F12 or CYP4X1 or CYP4F8 or CYP2B6 or CYP2F1 or CYP2A13 or CYP2A7 or CYP2A6 or CYP3A7-CYP3A51P

80. MAR01155, EC 1.14.14.1
   6,7-dihydro-5-oxo-LTB4 + H+ + NADPH ⇌ 6,7-dihydro-LTB4 + NADP+  (endoplasmic reticulum)
   Genes: CYP3A43 or CYP2D6 or CYP3A5 or CYP2C18 or CYP2E1 or CYP2J2 or CYP19A1 or CYP1B1 or CYP2C9 or CYP2C8 or CYP1A1 or CYP1A2 or CYP4B1 or CYP2U1 or CYP3A4 or CYP3A7 or CYP2C19 or CYP2S1 or CYP4F11 or CYP4Z1 or CYP4F12 or CYP4X1 or CYP4F8 or CYP2B6 or CYP2F1 or CYP2A13 or CYP2A7 or CYP2A6 or CYP3A7-CYP3A51P
   Evidence: PMID 9694844

81. MAR01152
   5-oxo-6-trans-LTB4 + H+ + NADPH ⇌ 6,7-dihydro-5-oxo-LTB4 + NADP+  (peroxisome)
   Genes: CYP3A43 or CYP2D6 or CYP3A5 or CYP2C18 or CYP2E1 or CYP2J2 or CYP19A1 or CYP1B1 or CYP2C9 or CYP2C8 or CYP1A1 or CYP1A2 or CYP4B1 or CYP2U1 or CYP3A4 or CYP3A7 or CYP2S1 or CYP4F11 or CYP4Z1 or CYP4F12 or CYP4X1 or CYP4F8 or CYP2B6 or CYP2F1 or CYP2A13 or CYP2A7 or CYP2A6 or CYP3A7-CYP3A51P

82. MAR01156, EC 1.14.14.1
   6,7-dihydro-5-oxo-LTB4 + H+ + NADPH ⇌ 6,7-dihydro-LTB4 + NADP+  (peroxisome)
   Genes: CYP3A43 or CYP2D6 or CYP3A5 or CYP2C18 or CYP2E1 or CYP2J2 or CYP19A1 or CYP1B1 or CYP2C9 or CYP2C8 or CYP1A1 or CYP1A2 or CYP4B1 or CYP2U1 or CYP3A4 or CYP3A7 or CYP2C19 or CYP2S1 or CYP4F11 or CYP4Z1 or CYP4F12 or CYP4X1 or CYP4F8 or CYP2B6 or CYP2F1 or CYP2A13 or CYP2A7 or CYP2A6 or CYP3A7-CYP3A51P
   Evidence: PMID 9694844

83. MAR01158, EC 6.2.1.3
   5-oxo-12(R)-hydroxy-eicosa-(8E,10E,14Z)-trienoyl-CoA + AMP + PPi → 6,7-dihydro-5-oxo-LTB4 + ATP + CoA  (mitochondria)
   Genes: ACSL4 or ACSBG1 or ACSL3 or ACSBG2 or SLC27A2 or ACSL1 or ACSL6 or ACSL5 or MEIKIN
   Evidence: PMID 9784915 Closed in the default model.

84. MAR01159, EC 6.2.1.3
   5-oxo-12(R)-hydroxy-eicosa-(8E,10E,14Z)-trienoyl-CoA + AMP + PPi → 6,7-dihydro-5-oxo-LTB4 + ATP + CoA  (endoplasmic reticulum)
   Genes: ACSL4 or ACSBG1 or ACSL3 or ACSBG2 or SLC27A2 or ACSL1 or ACSL6 or ACSL5 or MEIKIN
   Evidence: PMID 9784915 Closed in the default model.